Phosphatidylcholine Biosynthesis PC(20:4(5Z,8Z,11Z,14Z)/16:1(9Z)) (PW132766)

Organism: Mus musculus
Category: Metabolic
Propagated by homology from PW015583

Summary
Phosphatidylcholines (PC) are a class of phospholipids that incorporate a phosphocholine headgroup into a diacylglycerol backbone. They are the most abundant phospholipid in eukaryotic cell membranes and has both structural and signalling roles. In eukaryotes, there exist two phosphatidylcholine biosynthesis pathways: the Kennedy pathway and the methylation pathway. The Kennedy pathway begins with the direct phosphorylation of free choline into phosphocholine followed by conversion into CDP-choline and subsequently phosphatidylcholine. It is the major synthesis route in animals. The methylation pathway involves the 3 successive methylations of phosphatidylethanolamine to form phosphatidylcholine. The first reaction of the Kennedy pathway involves the cytosol-localized enzyme choline/ethanolamine kinase catalyzing the conversion of choline into phosphocholine. Second, choline-phosphate cytidylyltransferase, localized to the endoplasmic reticulum membrane, catalyzes the conversion of phosphocholine to CDP-choline. Last, choline/ethanolaminephosphotransferase catalyzes phosphatidylcholine biosynthesis from CDP-choline. It requires either magnesium or manganese ions as cofactors. A parallel Kennedy pathway forms phosphatidylethanolamine from ethanolamine - the only difference being a different enzyme, ethanolamine-phosphate cytidylyltransferase, catalyzing the second step. Phosphatidylethanolamine is also synthesized from phosphatidylserine in the mitochondrial membrane by phosphatidylserine decarboxylase. Phosphatidylethanolamine funnels into the methylation pathway in which phosphatidylethanolamine N-methyltransferase (PEMT) then catalyzes three sequential N-methylation steps to convert phosphatidylethanolamine to phosphatidylcholine. PEMT uses S-adenosyl-L-methionine as a methyl donor.

Reactions among these elements
1. Ethanolamine + Adenosine triphosphate => O-Phosphoethanolamine + Adenosine diphosphate + Hydrogen Ion; catalyst: Choline/ethanolamine kinase (Chka)
2. Cytidine triphosphate + O-Phosphoethanolamine => Pyrophosphate + CDP-ethanolamine; catalyst: Ethanolamine-phosphate cytidylyltransferase (Pcyt2)
3. CDP-ethanolamine + DG(20:4(5Z,8Z,11Z,14Z)/16:1(9Z)/0:0) => Cytidine monophosphate + PE(20:4(5Z,8Z,11Z,14Z)/16:1(9Z)); catalyst: Choline/ethanolaminephosphotransferase
4. S-Adenosylmethionine + PE(20:4(5Z,8Z,11Z,14Z)/16:1(9Z)) => S-Adenosylhomocysteine + PE-NMe(20:4(5Z,8Z,11Z,14Z)/16:1(9Z)); catalyst: Phosphatidylethanolamine N-methyltransferase
5. PE-NMe(20:4(5Z,8Z,11Z,14Z)/16:1(9Z)) + S-Adenosylmethionine => PE-NMe2(20:4(5Z,8Z,11Z,14Z)/16:1(9Z)) + S-Adenosylhomocysteine; catalyst: Phosphatidylethanolamine N-methyltransferase
6. S-Adenosylmethionine + PE-NMe2(20:4(5Z,8Z,11Z,14Z)/16:1(9Z)) => S-Adenosylhomocysteine + PC(20:4(5Z,8Z,11Z,14Z)/16:1(9Z)); catalyst: Phosphatidylethanolamine N-methyltransferase
7. Choline + Adenosine triphosphate => Phosphorylcholine + Adenosine diphosphate; catalyst: Choline/ethanolamine kinase (Chka)
8. Phosphorylcholine + Cytidine triphosphate + Hydrogen Ion => CDP-Choline + Pyrophosphate; catalyst: Choline-phosphate cytidylyltransferase (Pcyt1a)
9. CDP-Choline + DG(20:4(5Z,8Z,11Z,14Z)/16:1(9Z)/0:0) => Cytidine monophosphate + Hydrogen Ion + PC(20:4(5Z,8Z,11Z,14Z)/16:1(9Z)); catalyst: Choline/ethanolaminephosphotransferase
10. PS(20:4(5Z,8Z,11Z,14Z)/16:1(9Z)) => PE(20:4(5Z,8Z,11Z,14Z)/16:1(9Z)) + Carbon dioxide; catalyst: Phosphatidylserine decarboxylase

Proteins
Ethanolamine-phosphate cytidylyltransferase (Pcyt2, Q922E4); Phosphatidylethanolamine N-methyltransferase (Pemt, Q61907); Phosphatidylethanolamine N-methyltransferase (Pemt, Q8R0I1); Choline-phosphate cytidylyltransferase; Choline/ethanolamine kinase; Choline/EthanolaminePhosphoTransferase

Genes in the diagram
Chka, Cept1

Metabolites
Adenosine diphosphate; Adenosine triphosphate; Carbon dioxide; CDP-Choline; CDP-ethanolamine; Choline; Cytidine monophosphate; Cytidine triphosphate; DG(20:4(5Z,8Z,11Z,14Z)/16:1(9Z)/0:0); Ethanolamine; Hydrogen Ion; O-Phosphoethanolamine; PC(20:4(5Z,8Z,11Z,14Z)/16:1(9Z)); PE(20:4(5Z,8Z,11Z,14Z)/16:1(9Z)); PE-NMe(20:4(5Z,8Z,11Z,14Z)/16:1(9Z)); PE-NMe2(20:4(5Z,8Z,11Z,14Z)/16:1(9Z)); Phosphorylcholine; PS(20:4(5Z,8Z,11Z,14Z)/16:1(9Z)); Pyrophosphate; S-Adenosylhomocysteine; S-Adenosylmethionine